De Novo Triacylglycerol Biosynthesis TG(24:0/20:2(11Z,14Z)/20:4(8Z,11Z,14Z,17Z)) (SMP0037008, PW037910)

Organism: Homo sapiens
Category: Metabolic

Summary
A triglyceride (TG, triacylglycerol, TAG, or triacylglyceride) is an ester derived from glycerol and three fatty acids. Triglycerides are the main constituents of body fat in humans and other animals, as well as vegetable fat. They are also present in the blood to enable the bidirectional transference of adipose fat and blood glucose from the liver, and are a major component of human skin oils. (Wikipedia) De novo biosynthesis of triglycerides is also known as the phosphatidic acid pathway, and it is mainly associated with the liver and adipose tissue. All membrane-localized enzymes are coloured dark green in the image. First, dihydroxyacetone phosphate (or glycerone phosphate) from glycolysis is used by the cytosolic enzyme glycerol-3-phosphate dehydrogenase [NAD(+)] to synthesize sn-glycerol 3-phosphate. Second, the mitochondrial outer membrane enzyme glycerol-3-phosphate acyltransferase esterifies an acyl-group to the sn-1 position of sn-glycerol 3-phosphate to form 1-acyl-sn-glycerol 3-phosphate (lysophosphatidic acid or LPA). The next three steps are localized to the endoplasmic reticulum membrane. The enzyme 1-acyl-sn-glycerol-3-phosphate acyltransferase converts LPA into phosphatidic acid (1,2-diacyl-sn-glycerol 3-phosphate) by esterifying an acyl-group to the sn-2 position of the glycerol backbone. Next, magnesium-dependent phosphatidate phosphatase catalyzes the conversion of phosphatidic acid into diacylglycerol. Last, the enzyme diacylglycerol O-acyltransferase synthesizes triacylglycerol from diacylglycerol and a fatty acyl-CoA.

Reactions
1. NADH + Dihydroxyacetone phosphate + Hydrogen Ion => NAD + Glycerol 3-phosphate; enzyme: Glycerol-3-phosphate dehydrogenase [NAD(+)], cytoplasmic (GPD1)
2. Tetracosanoyl-CoA + Glycerol 3-phosphate => Coenzyme A + LPA(24:0/0:0); enzyme: Glycerol-3-phosphate acyltransferase 1, mitochondrial (GPAM)
3. LPA(24:0/0:0) + Eicosadienoyl-CoA => Coenzyme A + PA(24:0/20:2(11Z,14Z)); enzyme: 1-acyl-sn-glycerol-3-phosphate acyltransferase alpha (AGPAT1)
4. Water + PA(24:0/20:2(11Z,14Z)) => Phosphate + DG(24:0/20:2(11Z,14Z)/0:0); enzyme: Phosphatidate phosphatase LPIN1 (LPIN1)
5. Eicosatetraenoyl-CoA + DG(24:0/20:2(11Z,14Z)/0:0) => Coenzyme A + TG(24:0/20:2(11Z,14Z)/20:4(8Z,11Z,14Z,17Z)); enzyme: Diacylglycerol O-acyltransferase 1 (DGAT1)

Linked pathways
Glycolysis via Dihydroxyacetone phosphate

Proteins
Glycerol-3-phosphate acyltransferase 1, mitochondrial (GPAM, Q9HCL2); Glycerol-3-phosphate dehydrogenase [NAD(+)], cytoplasmic (GPD1, P21695); 1-acyl-sn-glycerol-3-phosphate acyltransferase alpha (AGPAT1, Q99943); Diacylglycerol O-acyltransferase 1 (DGAT1, O75907); Phosphatidate phosphatase LPIN1 (LPIN1, Q14693)

Metabolites
Coenzyme A; DG(24:0/20:2(11Z,14Z)/0:0); Dihydroxyacetone phosphate; Eicosadienoyl-CoA; Eicosatetraenoyl-CoA; Glycerol 3-phosphate; Hydrogen Ion; LPA(24:0/0:0); NAD; NADH; PA(24:0/20:2(11Z,14Z)); Phosphate; TG(24:0/20:2(11Z,14Z)/20:4(8Z,11Z,14Z,17Z)); Tetracosanoyl-CoA; Water

References
PMID 18238778, PMID 21873652, PMID 16214399, PMID 8944226, PMID 24549054, PMID 7772607, PMID 14702039, PMID 17974005